# Ascorbate and aldarate metabolism - Synechococcus sp. KORDI-52
KEGG pathway synd00053
Organism: Synechococcus sp. KORDI-52 (Prokaryotes > Bacteria > Cyanobacteriota > Synechococcus)
Derived from the reference map by orthology, which does not show that the pathway is active here.
Class: Metabolism > Carbohydrate metabolism

## UDP-GlcA/GalA biosynthesis, UDP-Glc => UDP-GlcA => UDP-GalA (module M00999, complete in this genome)
1) UDP-glucose => UDP-glucuronate. UDP-glucose + H2O + 2 NAD+ <=> UDP-glucuronate + 2 NADH + 2 H+ (R00286, EC 1.1.1.22). Catalysed by UDPglucose 6-dehydrogenase: KR52_01565.
2) UDP-glucuronate <=> UDP-D-galacturonate (R01385, EC 5.1.3.6). Catalysed by UDP-glucuronate 4-epimerase: KR52_01560.

## Further reactions
  D-Glucuronolactone <=> D-Glucarate. D-Glucuronolactone + NAD+ + 2 H2O <=> D-Glucarate + NADH + H+ (R02957, EC 1.2.1.3). Catalysed by aldehyde dehydrogenase (NAD+): KR52_14440.
  2,5-Dioxopentanoate <=> 2-Oxoglutarate. 2,5-Dioxopentanoate + NADP+ + H2O <=> 2-Oxoglutarate + NADPH + H+ (R00264, EC 1.2.1.3). Catalysed by aldehyde dehydrogenase (NAD+): KR52_14440.

## Modules complete in this genome
  UDP-GlcA/GalA biosynthesis, UDP-Glc => UDP-GlcA => UDP-GalA (M00999)
